One subsystem of AGORA2 Escherichia coli S17, a genome-scale metabolic model of Escherichia coli S17, version 2.01: 13 reactions and 11 genes.

1. adenylsuccinate lyase, EC 4.3.2.2
   N6-(1,2-Dicarboxyethyl)-AMP ⇌ AMP + Fumarate  (cytosol)
   Genes: C201_RS16820

2. adenylosuccinate lyase, EC 4.3.2.2
   (S)-2-[5-Amino-1-(5-phospho-D-ribosyl)imidazole-4-carboxamido]succinate ⇌ 5-Amino-1-(5-Phospho-D-ribosyl)imidazole-4-carboxamide + Fumarate  (cytosol)
   Genes: C201_RS16820

3. Phosphoribosylaminoimidazolecarboxamide Formyltransferase, EC 2.1.2.3
   10-Formyltetrahydrofolate + 5-Amino-1-(5-Phospho-D-ribosyl)imidazole-4-carboxamide ⇌ 5-Formamido-1-(5-phospho-D-ribosyl)imidazole-4-carboxamide + 5,6,7,8-Tetrahydrofolate  (cytosol)
   Genes: 1227813.3.3814_12.peg

4. IMP Cyclohydrolase, EC 2.1.2.3, 3.5.4.10
   H2O + IMP ⇌ 5-Formamido-1-(5-phospho-D-ribosyl)imidazole-4-carboxamide  (cytosol)
   Genes: 1227813.3.3814_12.peg

5. Glutamine Phosphoribosyldiphosphate Amidotransferase, EC 2.4.2.14
   L-glutamine + H2O + 5-Phospho-alpha-D-ribose 1-diphosphate → L-glutamate + Diphosphate + 5-Phospho-beta-D-ribosylamine  (cytosol)
   Genes: 1227813.3.2137.peg

6. phosphoribosylglycinamide synthetase, EC 6.3.4.13
   ATP + Glycine + 5-Phospho-beta-D-ribosylamine → ADP + N1-(5-Phospho-D-ribosyl)glycinamide + H+ + phosphate  (cytosol)
   Genes: 1227813.3.3813.peg

7. phosphoribosylglycinamide formyltransferase, irreversible, EC 2.1.2.2
   10-Formyltetrahydrofolate + N1-(5-Phospho-D-ribosyl)glycinamide → N2-Formyl-N1-(5-phospho-D-ribosyl)glycinamide + H+ + 5,6,7,8-Tetrahydrofolate  (cytosol)
   Genes: 1227813.3.2319_3.peg

8. Phosphoribosylformylglycinamidine Synthase, EC 6.3.5.3
   ATP + N2-Formyl-N1-(5-phospho-D-ribosyl)glycinamide + L-glutamine + H2O → ADP + 2-(Formamido)-N1-(5-phospho-D-ribosyl)acetamidine + L-glutamate + H+ + phosphate  (cytosol)
   Genes: 1227813.3.2382_5_6.peg or 1227813.3.2382_5_6.peg

9. phosphoribosylaminoimidazole synthase, EC 6.3.3.1
   ATP + 2-(Formamido)-N1-(5-phospho-D-ribosyl)acetamidine → ADP + 5-amino-1-(5-phospho-D-ribosyl)imidazole + 2 H+ + phosphate  (cytosol)
   Genes: 1227813.3.2318_8.peg

10. Phosphoribosylaminoimidazole carboxylase, EC 4.1.1.21
   5-amino-1-(5-phospho-D-ribosyl)imidazole + ATP + Bicarbonate → 5-amino-1-(5-phospho-D-ribosyl)imidazole-4-carboxylate + ADP + H+ + phosphate  (cytosol)
   Genes: 1227813.3.457_15.peg

11. phosphoribosylaminoimidazolesuccinocarboxamide synthase, EC 6.3.2.6
   5-amino-1-(5-phospho-D-ribosyl)imidazole-4-carboxylate + L-aspartate + ATP → (S)-2-[5-Amino-1-(5-phospho-D-ribosyl)imidazole-4-carboxamido]succinate + ADP + H+ + phosphate  (cytosol)
   Genes: 1227813.3.2294_10.peg

12. GAR transformylase-T, EC 2.1.2.-
   ATP + Formate + N1-(5-Phospho-D-ribosyl)glycinamide → ADP + N2-Formyl-N1-(5-phospho-D-ribosyl)glycinamide + H+ + phosphate  (cytosol)
   Genes: C201_RS13690

13. Insosine Kinase, EC 2.7.1.73
   ATP + Inosine → ADP + H+ + IMP  (cytosol)
   Genes: C201_RS19710

Subsystem: Purine synthesis